Ubiquinone and other terpenoid-quinone biosynthesis in Lactiplantibacillus plantarum
Subsystem of Lactobacillus plantarum FMNP01 (Tjmoutinho/Lactobacillus), a genome-scale metabolic model of Lactiplantibacillus plantarum. It holds 7 reactions and 8 genes.
The model file names no subsystems; reactions are grouped by the subsystem or pathway that their identifiers have in BiGG, VMH, KEGG or MetaCyc, so a group may be only a fragment of its pathway.

- 2-Oxoglutarate + L-Tyrosine ⇌ L-Glutamate + p-hydroxyphenylpyruvate in the cytosol. L-Tyrosine:2-oxoglutarate aminotransferase (EC 2.6.1.1, 2.6.1.5, 2.6.1.57), encoded by (1590__SBML_DOTJSBML_DOT__peg_._1094 or 1590__SBML_DOTJSBML_DOT__peg_._1095 or 1590__SBML_DOTJSBML_DOT__peg_._1916 or 1590__SBML_DOTJSBML_DOT__peg_._2184 or 1590__SBML_DOTJSBML_DOT__peg_._2186 or 1590__SBML_DOTJSBML_DOT__peg_._2279 or 1590__SBML_DOTJSBML_DOT__peg_._2648) or 1590__SBML_DOTJSBML_DOT__peg_._1197.
- S-Adenosyl-L-methionine + 2-Octaprenyl-6-methoxy-1,4-benzoquinone → S-Adenosyl-homocysteine + H+ + 2-Octaprenyl-3-methyl-6-methoxy-1,4-benzoquinone in the cytosol. rxn03397_c (EC 2.1.1.201), no gene assigned.
- NADPH + O2 + H+ + 2-Octaprenyl-3-methyl-6-methoxy-1,4-benzoquinone → H2O + NADP + 2-Octaprenyl-3-methyl-5-hydroxy-6-methoxy-1,4-benzoquinone in the cytosol. 2-Octaprenyl-3-methyl-6-methoxy-1,4-benzoquinone ,NADPH2:oxygen oxidoreductase (EC 1.14.13.-), no gene assigned.
- S-Adenosyl-L-methionine + 2-Octaprenyl-3-methyl-5-hydroxy-6-methoxy-1,4-benzoquinone → S-Adenosyl-homocysteine + H+ + Ubiquinone-8 in the cytosol. 3-demethylubiquinone-9 3-o-methyltransferase (EC 2.1.1.64), no gene assigned.
- S-Adenosyl-L-methionine + 2-Octaprenyl-6-hydroxyphenol → S-Adenosyl-homocysteine + H+ + 2-Octaprenyl-6-methoxyphenol in the cytosol. S-adenosyl-L-methionine:3-(all-trans-octaprenyl)benzene-1,2-diol 2-O-methyltransferase (EC 2.1.1.222), no gene assigned.
- 4-Hydroxybenzoate + Farnesylfarnesylgeraniol → PPi + H+ + 3-Octaprenyl-4-hydroxybenzoate in the cytosol. all-trans-octaprenyl-diphosphate:4-hydroxybenzoate 3-octaprenyltransferase (EC 2.5.1.-, 2.5.1.39), no gene assigned.
- H+ + 3-Octaprenyl-4-hydroxybenzoate → CO2 + 2-Octaprenylphenol in the cytosol. 3-octaprenyl-4-hydroxybenzoate carboxy-lyase (EC 4.1.1.-), no gene assigned.